One subsystem of EMBL GEMs Bifidobacterium choerinum LMG 10510, a genome-scale metabolic model of Bifidobacterium choerinum LMG 10510: 9 reactions and 7 genes.
The model file names no subsystems; reactions are grouped by the subsystem or pathway that their identifiers have in BiGG, VMH, KEGG or MetaCyc, so a group may be only a fragment of its pathway.

reaction | equation | compartment | EC | gene rule | PMID
Fumarase | Fumarate + H2O <-> L-Malate | cytosol | 4.2.1.2 | - | -
Malate dehydrogenase | L-Malate + NAD+ <-> H+ + NADH + Oxaloacetate | cytosol | 1.1.1.37 | WP_024540644.1 | -
Citrate synthase | Acetyl-CoA + H2O + Oxaloacetate -> Citrate + CoA + H+ | cytosol | 2.3.3.3 | WP_024540298.1 | -
Aconitase | Citrate <-> Isocitrate | cytosol | 4.2.1.3 | WP_024540557.1 | -
Aconitase (half-reaction B, Isocitrate hydro-lyase) | Cis-Aconitate + H2O <-> Isocitrate | cytosol | 4.2.1.3 | WP_024540557.1 | -
Isocitrate dehydrogenase (NADP) | Isocitrate + NADP+ <-> 2-Oxoglutarate + CO2 + NADPH | cytosol | 1.1.1.42 | WP_024541285.1 | -
Aconitase (half-reaction A, Citrate hydro-lyase) | Citrate <-> Cis-Aconitate + H2O | cytosol | 4.2.1.3 | WP_024540557.1 | -
Succinate dehydrogenase | FADH2 + Fumarate -> FAD + Succinate | cytosol | 1.3.5.1 | WP_024541125.1 | -
Succinyl-CoA synthetase (ADP-forming) | ATP + CoA + Succinate <-> ADP + Phosphate + Succinyl-CoA | cytosol | 6.2.1.5 | WP_024540398.1 and WP_024540399.1 | -

Genes: WP_024540557.1, WP_024540298.1, WP_024541285.1, WP_024540644.1, WP_024541125.1, WP_024540398.1, WP_024540399.1

Subsystem: Citric Acid Cycle